EMBL GEMs Bacillus andreraoultii: Membrane Lipid Metabolism
Organism: Bacillus andreraoultii
47 reactions and 20 genes.
The model file names no subsystems; reactions are grouped by the subsystem or pathway that their identifiers have in BiGG, VMH, KEGG or MetaCyc, so a group may be only a fragment of its pathway.

1. Acyl-CoA dehydrogenase (butanoyl-CoA) (ACOAD1f), EC 1.3.99.3
   Butanoyl-CoA + FAD <-> Crotonoyl-CoA + FADH2  (cytosol)
   Genes: WP_033827460.1 or WP_033828135.1 or WP_033828582.1

2. 3-hydroxyacyl-CoA dehydratase (3-hydroxybutanoyl-CoA) (ECOAH1), EC 4.2.1.55
   (S)-3-Hydroxybutanoyl-CoA <-> Crotonoyl-CoA + H2O  (cytosol)
   Genes: WP_033827728.1 or WP_033828977.1

3. Acyl-CoA dehydrogenase (hexanoyl-CoA) (ACOAD2f), EC 1.3.99.3
   FAD + Hexanoyl-CoA (n-C6:0CoA) <-> FADH2 + Trans-Hex-2-enoyl-CoA  (cytosol)
   Genes: WP_033827460.1 or WP_033828135.1 or WP_033828582.1

4. 3-hydroxyacyl-CoA dehydratase (3-hydroxyhexanoyl-CoA) (ECOAH2), EC 4.2.1.74
   (S)-3-Hydroxyhexanoyl-CoA <-> H2O + Trans-Hex-2-enoyl-CoA  (cytosol)
   Genes: WP_033827728.1 or WP_033828251.1 or WP_033828977.1

5. Acyl-CoA dehydrogenase (octanoyl-CoA) (ACOAD3f), EC 1.3.99.3
   FAD + Octanoyl-CoA (n-C8:0CoA) <-> FADH2 + Trans-Oct-2-enoyl-CoA  (cytosol)
   Genes: WP_033827460.1 or WP_033828135.1 or WP_033828582.1

6. 3-hydroxyacyl-CoA dehydratase (3-hydroxyoctanoyl-CoA) (ECOAH3), EC 4.2.1.74
   (S)-3-Hydroxyoctanoyl-CoA <-> H2O + Trans-Oct-2-enoyl-CoA  (cytosol)
   Genes: WP_033827728.1 or WP_033828251.1 or WP_033828977.1

7. Acyl-CoA dehydrogenase (dodecanoyl-CoA) (ACOAD5f), EC 1.3.99.3
   Dodecanoyl-CoA (n-C12:0CoA) + FAD -> Trans-Dodec-2-enoyl-CoA + FADH2  (cytosol)
   Genes: WP_033827460.1 or WP_033828135.1 or WP_033828582.1

8. 3-hydroxyacyl-CoA dehydratase (3-hydroxydodecanoyl-CoA) (ECOAH5), EC 4.2.1.74
   (S)-3-Hydroxydodecanoyl-CoA <-> Trans-Dodec-2-enoyl-CoA + H2O  (cytosol)
   Genes: WP_033827728.1 or WP_033828977.1

9. Acyl-CoA dehydrogenase (tetradecanoyl-CoA) (ACOAD6f), EC 1.3.99.3
   FAD + Tetradecanoyl-CoA (n-C14:0CoA) <-> FADH2 + Trans-Tetradec-2-enoyl-CoA  (cytosol)
   Genes: WP_033827460.1 or WP_033828135.1 or WP_033828582.1

10. 3-cis-2-trans-enoyl-CoA isomerase (CTECOAI6), EC 5.3.3.8
   Tetradecenoyl-CoA (n-C14:1CoA) <-> Trans-Tetradec-2-enoyl-CoA  (cytosol)
   Genes: WP_033826545.1 or WP_033827728.1 or WP_033828977.1

11. 3-hydroxyacyl-CoA dehydratase (3-hydroxytetradecanoyl-CoA) (ECOAH6), EC 4.2.1.74
   (S)-3-Hydroxytetradecanoyl-CoA <-> H2O + Trans-Tetradec-2-enoyl-CoA  (cytosol)
   Genes: WP_033827728.1 or WP_033828251.1 or WP_033828977.1

12. Acyl-CoA dehydrogenase (octadecanoyl-CoA) (ACOAD8f)
   FAD + Stearoyl-CoA (n-C18:0CoA) <-> FADH2 + Trans-Octadec-2-enoyl-CoA  (cytosol)
   Genes: WP_033827460.1 or WP_033828135.1 or WP_033828582.1

13. 3-cis-2-trans-enoyl-CoA isomerase (CTECOAI8), EC 5.3.3.8
   Octadecenoyl-CoA (n-C18:1CoA) <-> Trans-Octadec-2-enoyl-CoA  (cytosol)
   Genes: WP_033826545.1 or WP_033827728.1 or WP_033828977.1

14. 3-hydroxyacyl-CoA dehydratase (3-hydroxyoctadecanoyl-CoA) (ECOAH8), EC 4.2.1.134
   (S)-3-Hydroxyoctadecanoyl-CoA <-> H2O + Trans-Octadec-2-enoyl-CoA  (cytosol)
   Genes: WP_033827728.1 or WP_033828977.1

15. 3-cis-2-trans-enoyl-CoA isomerase (CTECOAI7), EC 5.3.3.8
   Hexadecenoyl-CoA (n-C16:1CoA) <-> Trans-Hexadec-2-enoyl-CoA  (cytosol)
   Genes: WP_033826545.1 or WP_033827728.1 or WP_033828977.1

16. Acyl-CoA dehydrogenase (hexadecanoyl-CoA) (ACOAD7f), EC 1.3.99.3
   FAD + Palmitoyl-CoA (n-C16:0CoA) <-> FADH2 + Trans-Hexadec-2-enoyl-CoA  (cytosol)
   Genes: WP_033827460.1 or WP_033828135.1 or WP_033828582.1

17. 3-hydroxyacyl-CoA dehydratase (3-hydroxyhexadecanoyl-CoA) (ECOAH7), EC 4.2.1.74
   (S)-3-Hydroxyhexadecanoyl-CoA <-> H2O + Trans-Hexadec-2-enoyl-CoA  (cytosol)
   Genes: WP_033827728.1 or WP_033828251.1 or WP_033828977.1

18. Acetyl-CoA C-acetyltransferase (ACACT1r), EC 2.3.1.9
   2 Acetyl-CoA <-> Acetoacetyl-CoA + CoA  (cytosol)
   Genes: WP_033827483.1 or WP_033828133.1 or WP_033829671.1 or WP_033829690.1

19. 3-hydroxyacyl-CoA dehydrogenase (acetoacetyl-CoA) (HACD1), EC 1.1.1.35
   Acetoacetyl-CoA + H+ + NADH <-> (S)-3-Hydroxybutanoyl-CoA + NAD+  (cytosol)
   Genes: WP_033828978.1

20. 3-hydroxyacyl-CoA dehydrogenase (acetoacetyl-CoA) (HACD1i), EC 1.1.1.35
   (S)-3-Hydroxybutanoyl-CoA + NAD+ -> Acetoacetyl-CoA + H+ + NADH  (cytosol)
   Genes: WP_033826545.1 or WP_033829672.1

21. Acetyl-CoA C-acyltransferase (butanoyl-CoA) (r) (ACACT2r), EC 2.3.1.9
   Acetyl-CoA + Butanoyl-CoA <-> 3-Oxohexanoyl-CoA + CoA  (cytosol)
   Genes: WP_033827936.1 or WP_033828133.1 or WP_033829671.1 or WP_033829690.1

22. 3-hydroxyacyl-CoA dehydrogenase (3-oxohexanoyl-CoA) (HACD2), EC 1.1.1.35
   3-Oxohexanoyl-CoA + H+ + NADH <-> (S)-3-Hydroxyhexanoyl-CoA + NAD+  (cytosol)
   Genes: WP_033828978.1 or WP_042337800.1

23. 3-hydroxyacyl-CoA dehydrogenase (3-oxohexanoyl-CoA) (HACD2i), EC 1.1.1.35
   (S)-3-Hydroxyhexanoyl-CoA + NAD+ -> 3-Oxohexanoyl-CoA + H+ + NADH  (cytosol)
   Genes: WP_033826545.1 or WP_033829672.1

24. Acetyl-CoA C-acyltransferase (hexanoyl-CoA) (r) (ACACT3r), EC 2.3.1.9
   Acetyl-CoA + Hexanoyl-CoA (n-C6:0CoA) <-> 3-Oxooctanoyl-CoA + CoA  (cytosol)
   Genes: WP_033827936.1 or WP_033828133.1 or WP_033829671.1

25. 3-hydroxyacyl-CoA dehydrogenase (3-oxooctanoyl-CoA) (HACD3), EC 1.1.1.35
   3-Oxooctanoyl-CoA + H+ + NADH <-> (S)-3-Hydroxyoctanoyl-CoA + NAD+  (cytosol)
   Genes: WP_033828978.1 or WP_042337800.1

26. 3-hydroxyacyl-CoA dehydrogenase (3-oxooctanoyl-CoA) (HACD3i), EC 1.1.1.35
   (S)-3-Hydroxyoctanoyl-CoA + NAD+ -> 3-Oxooctanoyl-CoA + H+ + NADH  (cytosol)
   Genes: WP_033826545.1 or WP_033829672.1

27. Acetyl-CoA C-acyltransferase (octanoyl-CoA) (r) (ACACT4r), EC 2.3.1.9
   Acetyl-CoA + Octanoyl-CoA (n-C8:0CoA) <-> 3-Oxodecanoyl-CoA + CoA  (cytosol)
   Genes: WP_033827936.1 or WP_033828133.1 or WP_033829671.1

28. 3-hydroxyacyl-CoA dehydrogenase (3-oxodecanoyl-CoA) (HACD4), EC 1.1.1.35
   3-Oxodecanoyl-CoA + H+ + NADH <-> (S)-3-Hydroxydecanoyl-CoA + NAD+  (cytosol)
   Genes: WP_033828978.1 or WP_042337800.1

29. 3-hydroxyacyl-CoA dehydratase (3-hydroxydecanoyl-CoA) (ECOAH4), EC 4.2.1.74
   (S)-3-Hydroxydecanoyl-CoA <-> Trans-Dec-2-enoyl-CoA + H2O  (cytosol)
   Genes: WP_033827728.1 or WP_033828251.1 or WP_033828977.1

30. Acyl-CoA dehydrogenase (decanoyl-CoA) (ACOAD4f), EC 1.3.99.3
   Decanoyl-CoA (n-C10:0CoA) + FAD <-> Trans-Dec-2-enoyl-CoA + FADH2  (cytosol)
   Genes: WP_033827460.1 or WP_033828135.1 or WP_033828582.1

31. 3-hydroxyacyl-CoA dehydrogenase (3-oxodecanoyl-CoA) (HACD4i), EC 1.1.1.35
   (S)-3-Hydroxydecanoyl-CoA + NAD+ -> 3-Oxodecanoyl-CoA + H+ + NADH  (cytosol)
   Genes: WP_033826545.1 or WP_033829672.1

32. Acetyl-CoA C-acyltransferase (decanoyl-CoA) (r) (ACACT5r), EC 2.3.1.9
   3-Oxododecanoyl-CoA + CoA -> Acetyl-CoA + Decanoyl-CoA (n-C10:0CoA)  (cytosol)
   Genes: WP_033828133.1 or WP_033829671.1

33. Acetyl-CoA C-acyltransferase (dodecanoyl-CoA) (r) (ACACT6r), EC 2.3.1.9
   Acetyl-CoA + Dodecanoyl-CoA (n-C12:0CoA) <-> 3-Oxotetradecanoyl-CoA + CoA  (cytosol)
   Genes: WP_033828133.1 or WP_033829671.1

34. 3-hydroxyacyl-CoA dehydrogenase (3-oxotetradecanoyl-CoA) (HACD6), EC 1.1.1.35
   3-Oxotetradecanoyl-CoA + H+ + NADH <-> (S)-3-Hydroxytetradecanoyl-CoA + NAD+  (cytosol)
   Genes: WP_033828978.1 or WP_042337800.1

35. 3-hydroxyacyl-CoA dehydrogenase (3-oxotetradecanoyl-CoA) (HACD6i), EC 1.1.1.35
   (S)-3-Hydroxytetradecanoyl-CoA + NAD+ -> 3-Oxotetradecanoyl-CoA + H+ + NADH  (cytosol)
   Genes: WP_033826545.1 or WP_033829672.1

36. Acetyl-CoA C-acyltransferase (tetradecanoyl-CoA) (r) (ACACT7r), EC 2.3.1.9
   Acetyl-CoA + Tetradecanoyl-CoA (n-C14:0CoA) <-> 3-Oxohexadecanoyl-CoA + CoA  (cytosol)
   Genes: WP_033827936.1 or WP_033828133.1 or WP_033829671.1

37. 3-hydroxyacyl-CoA dehydrogenase (3-oxohexadecanoyl-CoA) (HACD7), EC 1.1.1.35
   3-Oxohexadecanoyl-CoA + H+ + NADH <-> (S)-3-Hydroxyhexadecanoyl-CoA + NAD+  (cytosol)
   Genes: WP_033828978.1 or WP_042337800.1

38. 3-hydroxyacyl-CoA dehydrogenase (3-oxohexadecanoyl-CoA) (HACD7i), EC 1.1.1.35
   (S)-3-Hydroxyhexadecanoyl-CoA + NAD+ -> 3-Oxohexadecanoyl-CoA + H+ + NADH  (cytosol)
   Genes: WP_033826545.1 or WP_033829672.1

39. Acetyl-CoA acyltransferase (hexadecanoyl-CoA), (r) (ACACT8r)
   3-Oxooctadecanoyl-CoA + CoA <-> Acetyl-CoA + Palmitoyl-CoA (n-C16:0CoA)  (cytosol)
   Genes: WP_033828133.1 or WP_033829671.1

40. Acetyl-CoA carboxylase (ACCOAC), EC 6.4.1.2
   Acetyl-CoA + ATP + Bicarbonate -> ADP + H+ + Malonyl-CoA + Phosphate  (cytosol)
   Genes: WP_033828201.1 and WP_033828202.1 and WP_033828449.1 and WP_033828450.1 and WP_033828564.1

41. Malonyl-CoA-ACP transacylase (MCOATA), EC 2.3.1.86
   Acyl carrier protein + Malonyl-CoA <-> CoA + Malonyl-[acyl-carrier protein]  (cytosol)

42. Fatty acid biosynthesis (n-C12:0) (C120SN)
   Acetoacetyl-ACP + 14 H+ + 4 Malonyl-[acyl-carrier protein] + 10 NADPH -> 4 Acyl carrier protein + 4 CO2 + Dodecanoyl-ACP (n-C12:0ACP) + 5 H2O + 10 NADP+  (cytosol)

43. Beta-ketoacyl-ACP synthase (2) (KAS15), EC 2.3.1.180
   Acetyl-CoA + H+ + Malonyl-[acyl-carrier protein] -> Acetoacetyl-ACP + CO2 + CoA  (cytosol)

44. 3-hydroxyacyl-CoA dehydrogenase (3-oxododecanoyl-CoA) (HACD5), EC 1.1.1.35
   3-Oxododecanoyl-CoA + H+ + NADH <-> (S)-3-Hydroxydodecanoyl-CoA + NAD+  (cytosol)
   Genes: WP_033828978.1 or WP_042337800.1

45. 3-hydroxyacyl-CoA dehydrogenase (3-oxododecanoyl-CoA) (HACD5i), EC 1.1.1.35
   (S)-3-Hydroxydodecanoyl-CoA + NAD+ -> 3-Oxododecanoyl-CoA + H+ + NADH  (cytosol)
   Genes: WP_033826545.1 or WP_033829672.1

46. 3-hydroxyacyl-CoA dehydrogenase (3-oxooctadecanoyl-CoA), peroxisomal (HACD8), EC 1.1.1.35
   3-Oxooctadecanoyl-CoA + H+ + NADH <-> (S)-3-Hydroxyoctadecanoyl-CoA + NAD+  (cytosol)
   Genes: WP_033828978.1

47. 3-hydroxyacyl-CoA dehydrogenase (3-oxooctadecanoyl-CoA) (HACD8i), EC 1.1.1.35
   (S)-3-Hydroxyoctadecanoyl-CoA + NAD+ -> 3-Oxooctadecanoyl-CoA + H+ + NADH  (cytosol)
   Genes: WP_033826545.1